One subsystem of gapfilled (petemeng/metagenomics-best-practices), a genome-scale metabolic model of an organism or community that the file does not name: 6 reactions and 6 genes.
The model file names no subsystems; reactions are grouped by the subsystem or pathway that their identifiers have in BiGG, VMH, KEGG or MetaCyc, so a group may be only a fragment of its pathway.

1. Deamino-NAD+ nucleotidohydrolase, EC 3.6.1.22, 3.6.1.9
   Deamino-NAD+ + H2O => AMP + 2 H+ + Nicotinate D-ribonucleotide  (cytosol)
   Genes: SGB_021__k141_4002_3

2. 5'-nucleotidase, EC 3.1.3.-, 3.1.3.5
   H2O + Nicotinate D-ribonucleotide => Nicotinate D-ribonucleoside + Phosphate  (cytosol)
   Genes: SGB_021__k141_38218_8

3. Nicotinate-mononucleotide adenylyltransferase, EC 6.3.5.1
   ATP + Deamino-NAD+ + L-Glutamine + H2O => AMP + L-Glutamate + H+ + NAD+ + Diphosphate  (cytosol)
   Genes: SGB_021__k141_2324_1 or SGB_021__k141_34174_1

4. Nicotinamide ribonucleotide phosphohydrolase, EC 3.1.3.-, 3.1.3.5
   H2O + NMN => Phosphate + N Ribosylnicotinamide  (cytosol)
   Genes: SGB_021__k141_38218_8

5. Purine nucleoside phosphorylase, EC 2.4.2.1
   Phosphate + N Ribosylnicotinamide <=> H+ + Nicotinamide + Alpha-D-Ribose 1-phosphate  (cytosol)
   Genes: SGB_021__k141_34044_4 or SGB_021__k141_37359_2

6. Nucleotide phosphatase, EC 2.4.2.1
   H+ + Nicotinate + Alpha-D-Ribose 1-phosphate => Nicotinate D-ribonucleoside + Phosphate  (cytosol)
   Genes: SGB_021__k141_37359_2

Subsystem: NAD Metabolism